iCBI665 (TrinhLab/ctherm-gem): Folate biosynthesis
Organism: an organism or community that the file does not name
4 reactions and 3 genes.
The model file names no subsystems; reactions are grouped by the subsystem or pathway that their identifiers have in BiGG, VMH, KEGG or MetaCyc, so a group may be only a fragment of its pathway.

1. dihydrofolate NAD plus oxidoreductase (DHFOR), EC 1.5.1.3
   Dihydrofolate + NAD → Folate + H plus + NADH  (cytosol_0)
   Genes: CLO1313_RS05255_CDS_1 [CLO1313_RS05255]

2. 5 6 7 8 tetrahydrofolate NAD plus oxidoreductase (THFOR1), EC 1.5.1.3
   Folate + 2 H plus + 2 NADH → 2 NAD + Tetrahydrofolate  (cytosol_0)
   Genes: CLO1313_RS05255_CDS_1 [CLO1313_RS05255]

3. 5 6 7 8 tetrahydrofolate NADP plus oxidoreductase (THFOR2), EC 1.5.1.3
   Folate + 2 H plus + 2 NADPH → 2 NADP + Tetrahydrofolate  (cytosol_0)
   Genes: CLO1313_RS09110_CDS_1 [CLO1313_RS09110] or CLO1313_RS05255_CDS_1 [CLO1313_RS05255]

4. 2 amino 4 hydroxy 6 hydroxymethyl 7 8 dihydropteridine 4 aminobenzoate 2 amino 4 hydroxydihydropteridine 6 methenyltransferase (DHPS)
   ABEE + 6 hydroxymethyl dihydropterin → Dihydropteroate + H2O  (cytosol_0)
   Genes: CLO1313_RS00870_CDS_1 [CLO1313_RS00870]

Genes: CLO1313_RS05255_CDS_1, CLO1313_RS09110_CDS_1, CLO1313_RS00870_CDS_1